AGORA2 Bacteroides sp 9 1 42FAA: Alanine and aspartate metabolism
Organism: Bacteroides sp 9 1 42FAA
11 reactions and 20 genes.

1. D-alanine--D-alanine ligase (EC 6.3.2.4) (ALAALA)
   2 D-alanine + ATP => ADP + D-Alanyl-D-alanine + H+ + phosphate  (cytosol)
   Genes: 457395.6.peg.4005
   MetaNetX MNXR614

2. L-alanine dehydrogenase (ALAD_L), EC 1.4.1.1
   L-alanine + H2O + NAD+ => H+ + NADH + Ammonium + Pyruvate  (cytosol)
   Genes: 457395.6.4489.peg

3. Alanine Racemase (ALAR), EC 5.1.1.1
   L-alanine <=> D-alanine  (cytosol)
   Genes: 457395.6.3351.peg
   Rhea 20252; KEGG R00401; MetaNetX MNXR95693

4. Argininosuccinate Lyase (ARGSL), EC 4.3.2.1
   N(omega)-(L-Arginino)succinate <=> L-arginine + Fumarate  (cytosol)
   Genes: 457395.6.4320_25.peg or 457395.6.970_26.peg
   Rhea 24023; KEGG R01086; MetaNetX MNXR95948

5. Argininosuccinate Synthase (ARGSS), EC 6.3.4.5
   L-aspartate + ATP + L-citrulline => AMP + N(omega)-(L-Arginino)succinate + H+ + Diphosphate  (cytosol)
   Genes: 457395.6.1364_23.peg
   Rhea 10935; KEGG R01954; MetaNetX MNXR95949

6. Asparagine Synthase (Glutamine-Hydrolysing) (ASNS1), EC 6.3.5.4
   L-aspartate + ATP + L-glutamine + H2O => AMP + L-asparagine + L-glutamate + H+ + Diphosphate  (cytosol)
   Genes: 457395.6.282_11.peg
   Rhea 12231; KEGG R00578; MetaNetX MNXR96059

7. L-Asparagine Amidohydrolase / Cyanoamino Acid Metabolism / Nitrogen Metabolism Ec:3.5.1.1 Ec:3.5.1.38 (r0127)
   L-asparagine + H2O => L-aspartate + Ammonium  (cytosol)
   Genes: 457395.6.1398_15.peg or 457395.6.373_16.peg
   MetaNetX MNXR81754

8. asparagine synthetase (ASNS2), EC 6.3.1.1
   L-aspartate + ATP + Ammonium => AMP + L-asparagine + H+ + Diphosphate  (cytosol)
   Genes: 457395.6.430.peg
   MetaNetX MNXR81756

9. L-aspartate 4-carboxy-lyase (L-alanine-forming) (ASP4DC), EC 4.1.1.12
   L-aspartate + H+ <=> L-alanine + CO2  (cytosol)
   Genes: 457395.6.2426.peg

10. L-aspartase (ASPT), EC 4.3.1.1
   L-aspartate => Fumarate + Ammonium  (cytosol)
   Genes: 457395.6.peg.125 or 457395.6.peg.147 or 457395.6.peg.2717 or 457395.6.peg.4069
   Rhea 16604; KEGG R00490; MetaNetX MNXR96099

11. Aspartate Transaminase (ASPTA), EC 2.6.1.1
   2-Oxoglutarate + L-aspartate <=> L-glutamate + Oxaloacetate  (cytosol)
   Genes: 457395.6.2416.peg or 457395.6.4082.peg or 457395.6.464.peg or 457395.6.465.peg or 457395.6.634.peg
   Rhea 21827; KEGG R00355; MetaNetX MNXR96079

Genes: 457395.6.peg.4005, 457395.6.4489.peg, 457395.6.3351.peg, 457395.6.4320_25.peg, 457395.6.970_26.peg, 457395.6.1364_23.peg, 457395.6.282_11.peg, 457395.6.430.peg, 457395.6.2426.peg, 457395.6.peg.125, 457395.6.peg.147, 457395.6.peg.2717, 457395.6.peg.4069, 457395.6.2416.peg, 457395.6.4082.peg, 457395.6.464.peg, 457395.6.465.peg, 457395.6.634.peg, 457395.6.1398_15.peg, 457395.6.373_16.peg